Organism: Homo sapiens
Category: Metabolic

Summary
A triglyceride (TG, triacylglycerol, TAG, or triacylglyceride) is an ester derived from glycerol and three fatty acids. Triglycerides are the main constituents of body fat in humans and other animals, as well as vegetable fat. They are also present in the blood to enable the bidirectional transference of adipose fat and blood glucose from the liver, and are a major component of human skin oils. (Wikipedia) De novo biosynthesis of triglycerides is also known as the phosphatidic acid pathway, and it is mainly associated with the liver and adipose tissue. All membrane-localized enzymes are coloured dark green in the image. First, dihydroxyacetone phosphate (or glycerone phosphate) from glycolysis is used by the cytosolic enzyme glycerol-3-phosphate dehydrogenase [NAD(+)] to synthesize sn-glycerol 3-phosphate. Second, the mitochondrial outer membrane enzyme glycerol-3-phosphate acyltransferase esterifies an acyl-group to the sn-1 position of sn-glycerol 3-phosphate to form 1-acyl-sn-glycerol 3-phosphate (lysophosphatidic acid or LPA). The next three steps are localized to the endoplasmic reticulum membrane. The enzyme 1-acyl-sn-glycerol-3-phosphate acyltransferase converts LPA into phosphatidic acid (1,2-diacyl-sn-glycerol 3-phosphate) by esterifying an acyl-group to the sn-2 position of the glycerol backbone. Next, magnesium-dependent phosphatidate phosphatase catalyzes the conversion of phosphatidic acid into diacylglycerol. Last, the enzyme diacylglycerol O-acyltransferase synthesizes triacylglycerol from diacylglycerol and a fatty acyl-CoA.

Reactions and transport
1. NADH + Dihydroxyacetone phosphate + Hydrogen Ion => NAD + Glycerol 3-phosphate; catalyst: Glycerol-3-phosphate dehydrogenase [NAD(+)], cytoplasmic (GPD1)
2. Isononadecanoyl-CoA + Glycerol 3-phosphate => Coenzyme A + LPA(i-19:0/0:0); catalyst: Glycerol-3-phosphate acyltransferase 1, mitochondrial (GPAM)
3. LPA(i-19:0/0:0) + Isoheneicosanoyl-CoA => Coenzyme A + PA(i-19:0/i-21:0); catalyst: 1-acyl-sn-glycerol-3-phosphate acyltransferase alpha (AGPAT1)
4. PA(i-19:0/i-21:0) + Water => DG(i-19:0/i-21:0/0:0) + Phosphate; catalyst: Phosphatidate phosphatase LPIN1 (LPIN1)
5. DG(i-19:0/i-21:0/0:0) + Isoheptadecanoyl-CoA => Coenzyme A + TG(i-19:0/i-21:0/i-17:0); catalyst: Diacylglycerol O-acyltransferase 1 (DGAT1)

Linked pathways
Glycolysis via Dihydroxyacetone phosphate

Proteins
Glycerol-3-phosphate acyltransferase 1, mitochondrial (GPAM, Q9HCL2); Glycerol-3-phosphate dehydrogenase [NAD(+)], cytoplasmic (GPD1, P21695); 1-acyl-sn-glycerol-3-phosphate acyltransferase alpha (AGPAT1, Q99943); Diacylglycerol O-acyltransferase 1 (DGAT1, O75907); Phosphatidate phosphatase LPIN1 (LPIN1, Q14693)

Metabolites
Coenzyme A; DG(i-19:0/i-21:0/0:0); Dihydroxyacetone phosphate; Glycerol 3-phosphate; Hydrogen Ion; Isoheneicosanoyl-CoA; Isoheptadecanoyl-CoA; Isononadecanoyl-CoA; LPA(i-19:0/0:0); NAD; NADH; PA(i-19:0/i-21:0); Phosphate; TG(i-19:0/i-21:0/i-17:0); Water

References
PMID 18238778, PMID 21873652, PMID 16214399, PMID 8944226, PMID 24549054, PMID 7772607, PMID 14702039, PMID 17974005

Pathway: De Novo Triacylglycerol Biosynthesis TG(i-19:0/i-21:0/i-17:0) (SMP0039772, PW040676)